One subsystem of SRR9219846.asm1 (Gibbons-Lab/2021_microbiome_course_data), a genome-scale metabolic model of an organism or community that the file does not name: 94 reactions and 27 genes.
The model file names no subsystems; reactions are grouped by the subsystem or pathway that their identifiers have in BiGG, VMH, KEGG or MetaCyc, so a group may be only a fragment of its pathway.

- 1,4-alpha-D-glucan [extracellular space] -> 1,4-alpha-D-glucan [periplasm]. 1,4-alpha-D-glucan transport via diffusion (extracellular to periplasm) irreversible (EC 2.4.1.161), encoded by k141_253_12. MetaNetX MNXR94694.
- 2,5-diketo-D-gluconate [extracellular space] <-> 2,5-diketo-D-gluconate [periplasm]. 2 5 diketo D gluconate transport via diffusion  extracellular to periplasm, no gene assigned.
- 2-Dehydro-D-gluconate [extracellular space] <-> 2-Dehydro-D-gluconate [periplasm]. Ketogluconate transport via diffusion  extracellular to periplasm, no gene assigned. MetaNetX MNXR94791.
- 3-Methylbutanoic acid [extracellular space] <-> 3-Methylbutanoic acid [periplasm]. 3-methylbutanoic acid transport via diffusion (extracellular to periplasm), no gene assigned. MetaNetX MNXR94918.
- 3-Oxoadipate [extracellular space] <-> 3-Oxoadipate [periplasm]. 3OXOADPt LPAREN ex RPAREN, no gene assigned. MetaNetX MNXR94968.
- 4-aminobenzoyl-glutamate [extracellular space] <-> 4-aminobenzoyl-glutamate [periplasm]. P-aminobenzoyl glutamate transport via diffusion (extracellular to periplasm), encoded by k141_123_26 or k141_20_21 or k141_214_20 or k141_291_1.
- 4 Oxopentanoate [extracellular space] <-> 4 Oxopentanoate [periplasm]. 4 Oxopentanoate transport via diffusion, no gene assigned.
- 6 acetylthiohexanoic acid [extracellular space] -> 6 acetylthiohexanoic acid [periplasm]. 6 acetylthiohexanoic acid transport via diffusion  extracellular to periplasm, no gene assigned.
- N-Acetylneuraminate [extracellular space] <-> N-Acetylneuraminate [periplasm]. N-acetylneuraminate transport via diffusion (extracellular to periplasm), encoded by k141_123_26 or k141_145_17 or k141_20_21. Rhea 28991, 28992; MetaNetX MNXR95292.
- Adenosine [extracellular space] <-> Adenosine [periplasm]. Adenosine transport via diffusion (extracellular to periplasm), encoded by k141_6_2. MetaNetX MNXR95460.
- (2R,4S)-2-methyl-2,3,3,4-tetrahydroxytetrahydrofuran [extracellular space] <-> (2R,4S)-2-methyl-2,3,3,4-tetrahydroxytetrahydrofuran [periplasm]. Ai2 transport, outer membrane, encoded by k141_123_26 or k141_20_21 or k141_214_20 or k141_291_1.
- L alaninylhistidine [extracellular space] <-> L alaninylhistidine [periplasm]. L Alaninylhistidine transport via diffusion  extracellular to periplasm, no gene assigned.
- L alaninylleucine [extracellular space] <-> L alaninylleucine [periplasm]. L Alaninylleucine transport via diffusion  extracellular to periplasm, no gene assigned.
- L alaninylthreonine [extracellular space] <-> L alaninylthreonine [periplasm]. L Alaninylthreonine transport via diffusion  extracellular to periplasm, no gene assigned.
- L alaninyltryptophan [extracellular space] <-> L alaninyltryptophan [periplasm]. L Alaninyltryptophan transport via diffusion  extracellular to periplasm, no gene assigned.
- Ampicillin [extracellular space] <-> Ampicillin [periplasm]. Ampicilin transport  extracellular, no gene assigned.
- Arsenate [extracellular space] <-> Arsenate [periplasm]. Arsenate transporter (extracellular to periplasm), no gene assigned. MetaNetX MNXR96076.
- Benzyl alcohol [periplasm] <-> Benzyl alcohol [extracellular space]. Benzyl alcohol transport via diffusion (extraorganism to periplasm), no gene assigned. MetaNetX MNXR96361.
- Benzoate [extracellular space] <-> Benzoate [periplasm]. Benzoate transport via diffusion (extracellular to periplasm), no gene assigned. Rhea 32811, 32812; MetaNetX MNXR96370.
- L-Carnosine [extracellular space] <-> L-Carnosine [periplasm]. L Carnosine transport via diffusion  extracellular to periplasm, no gene assigned.
- Catechol [extracellular space] <-> Catechol [periplasm]. Catechol transport via diffusion  extracellular to periplasm, no gene assigned. MetaNetX MNXR96459.
- Chloramphenicol [periplasm] + H+ [periplasm] -> Chloramphenicol [extracellular space] + H+ [cytosol]. Chloramphenicol transport via TolC system, encoded by (k141_186_10 and k141_19_17 and k141_19_18) or (k141_19_17 and k141_19_18 and k141_98_41) or (k141_19_17 and k141_265_8 and k141_98_41) or (k141_279_28 and k141_279_29 and k141_279_30). MetaNetX MNXR96809.
- Carbon monoxide [extracellular space] <-> Carbon monoxide [periplasm]. Co transport via diffusion (extracellular to periplasm), spontaneous (no gene). MetaNetX MNXR96863.
- Coprogen [extracellular space] + H+ [periplasm] -> Coprogen [periplasm] + H+ [cytosol]. Coprogen transport via ton system (extracellular), encoded by (k141_121_18 and k141_121_19 and k141_152_8) or (k141_121_18 and k141_121_19 and k141_152_8 and k141_251_42). MetaNetX MNXR96875.
- Creatine cytosol [extracellular space] <-> Creatine cytosol [periplasm]. Creatine transport via diffusion  extracellular to periplasm, no gene assigned.
- Copper [extracellular space] + H+ [periplasm] -> Copper [periplasm] + H+ [cytosol]. Cupper transport via ton system  extracellular, encoded by k141_121_18 and k141_121_19.
- Deoxyadenosine [extracellular space] <-> Deoxyadenosine [periplasm]. Deoxyadenosine transport via diffusion (extracellular to periplasm), encoded by k141_6_2. MetaNetX MNXR97081.
- Deoxycytidine [extracellular space] <-> Deoxycytidine [periplasm]. Deoxycytidine transport via diffusion (extracellular to periplasm), encoded by k141_6_2. MetaNetX MNXR97208.
- Dodecanoate (n-C12:0) [extracellular space] -> Dodecanoate (n-C12:0) [periplasm]. Fatty acid (dodecanoate) transport via facilitated irreversible diffusion (extracellular to periplasm), encoded by k141_65_15. MetaNetX MNXR97211.
- D-Ornithine [extracellular space] <-> D-Ornithine [periplasm]. D ornithine transport via diffusion  extracellular to periplasm, no gene assigned.
- Doxorubicin [periplasm] + H+ [periplasm] -> Doxorubicin [extracellular space] + H+ [cytosol]. Doxorubicin transport via TolC system, encoded by (k141_19_17 and k141_19_18 and k141_98_41) or (k141_19_17 and k141_265_8 and k141_98_41). MetaNetX MNXR97761.
- Deoxyuridine [extracellular space] <-> Deoxyuridine [periplasm]. Deoxyuridine transport via diffusion (extracellular to periplasm), encoded by k141_6_2. MetaNetX MNXR97819.
- D Valine [extracellular space] <-> D Valine [periplasm]. D valine transport via diffusion  extracellular to periplasm, no gene assigned.
- FAD [periplasm] <-> FAD [extracellular space]. FAD transport, outer membrane, encoded by k141_123_26 or k141_20_21 or k141_214_20 or k141_291_1.
- Fe(III)dicitrate [extracellular space] + H+ [periplasm] -> Fe(III)dicitrate [periplasm] + H+ [cytosol]. Ferric-dicitrate transport via ton system (extracellular), encoded by (k141_121_18 and k141_121_19 and k141_80_3) or (k141_121_18 and k141_121_19 and k141_152_8 and k141_230_73) or (k141_121_18 and k141_121_19 and k141_152_8 and k141_80_3). MetaNetX MNXR99509.
- Ferric 2,3-dihydroxybenzoylserine [extracellular space] + H+ [periplasm] -> Ferric 2,3-dihydroxybenzoylserine [periplasm] + H+ [cytosol]. Ferric 2,3-dihydroxybenzoylserine transport via ton system (extracellular), encoded by (k141_121_18 and k141_121_19 and k141_152_8) or (k141_121_18 and k141_121_19 and k141_152_8 and k141_213_22) or (k141_121_18 and k141_121_19 and k141_152_8 and k141_280_77). MetaNetX MNXR99512.
- Fe(III)hydroxamate [extracellular space] + H+ [periplasm] -> Fe(III)hydroxamate [periplasm] + H+ [cytosol]. Fe(III)hydroxamine transport via ton system (extracellular), encoded by (k141_121_18 and k141_121_19 and k141_152_8) or (k141_121_18 and k141_121_19 and k141_152_8 and k141_29_17). MetaNetX MNXR99521.
- Fe-enterobactin [extracellular space] + H+ [periplasm] -> Fe-enterobactin [periplasm] + H+ [cytosol]. Fe-enterobactin transport via ton system (extracellular), encoded by (k141_121_18 and k141_121_19 and k141_152_8) or (k141_121_18 and k141_121_19 and k141_222_45) or (k141_121_18 and k141_121_19 and k141_152_8 and k141_222_45). MetaNetX MNXR99549.
- Generic ferrioxamine-Fe-III [extracellular space] + H+ [periplasm] -> Generic ferrioxamine-Fe-III [periplasm] + H+ [cytosol]. Ferroxamine transport via ton system (extracellular), encoded by (k141_121_18 and k141_121_19 and k141_152_8) or (k141_121_18 and k141_121_19 and k141_29_17) or (k141_121_18 and k141_121_19 and k141_152_8 and k141_29_17). MetaNetX MNXR143102.
- FMN C17H19N4O9P [periplasm] <-> FMN C17H19N4O9P [extracellular space]. FMN transport, outer membrane, encoded by k141_123_26 or k141_20_21 or k141_214_20 or k141_291_1.
- Fusidic acid [periplasm] + H+ [periplasm] -> Fusidic acid [extracellular space] + H+ [cytosol]. Fusidic acid transport via TolC system, encoded by (k141_19_17 and k141_19_18 and k141_98_41) or (k141_19_17 and k141_265_8 and k141_98_41). MetaNetX MNXR99718.
- L glycinylglutamine [extracellular space] <-> L glycinylglutamine [periplasm]. L Glycinylglutamine transport via diffusion  extracellular to periplasm, no gene assigned.
- L glycinylglutamate [extracellular space] <-> L glycinylglutamate [periplasm]. L Histidinylglycine transport via diffusion  extracellular to periplasm, no gene assigned.
- Glycylglycine [extracellular space] <-> Glycylglycine [periplasm]. L Glycinylglycine transport via diffusion  extracellular to periplasm, no gene assigned.
- L Glycinylmethionine [extracellular space] <-> L Glycinylmethionine [periplasm]. L Glycinylmethionine transport via diffusion  extracellular to periplasm, no gene assigned.
- Glycylphenylalanine [extracellular space] <-> Glycylphenylalanine [periplasm]. L GlyPhe transport via diffusion  extracellular to periplasm, no gene assigned.
- L glycinylserine [extracellular space] <-> L glycinylserine [periplasm]. L Glycinylserine transport via diffusion  extracellular to periplasm, no gene assigned.
- Guanine [extracellular space] <-> Guanine [periplasm]. Guanine transport via diffusion (extracellular to periplasm), encoded by k141_6_2. MetaNetX MNXR100465.
- 3 Hydroxy 4 acetylthiobutanoic acid [periplasm] <-> 3 Hydroxy 4 acetylthiobutanoic acid [extracellular space]. S 3 Hydroxyacetylthio acid transport diffusion C40  extracellularperiplasm, no gene assigned.
- Bicarbonate [extracellular space] <-> Bicarbonate [periplasm]. Bicarbonate transport via diffusion (extracellular to periplasm), no gene assigned. Rhea 28695, 28696; MetaNetX MNXR100484.
- Hexadecanoate (n-C16:0) [extracellular space] -> Hexadecanoate (n-C16:0) [periplasm]. Hexadecanoate transport via facilitated irreversible diffusion (extracellular to periplasm), encoded by k141_65_15. Rhea 45256, 45257; MetaNetX MNXR99101.
- Hexadecenoate (n-C16:1) [extracellular space] -> Hexadecenoate (n-C16:1) [periplasm]. Hexadecenoate transport via facilitated irreversible diffusion (extracellular to periplasm), encoded by k141_65_15. MetaNetX MNXR99102.
- L histidinylglycine [extracellular space] <-> L histidinylglycine [periplasm]. L Histidinylglycine transport via diffusion  extracellular to periplasm, no gene assigned.
- L histidinylhistidine [extracellular space] <-> L histidinylhistidine [periplasm]. L Histidinylhistidine transport via diffusion  extracellular to periplasm, no gene assigned.
- 4-Hydroxyphenylacetate [extracellular space] <-> 4-Hydroxyphenylacetate [periplasm]. 4-hydroxyphenylacetate transport via diffusion (extracellular to periplasm), encoded by k141_123_26 or k141_20_21 or k141_214_20 or k141_291_1. MetaNetX MNXR95054.
- Heptanoate [extracellular space] -> Heptanoate [periplasm]. Heptanoate transport via diffusion  extracellular to periplasm, no gene assigned.
- Indole 3 acetate [periplasm] <-> Indole 3 acetate [extracellular space]. Indole 3 acetate transport  exterior, no gene assigned.
- Inosine [extracellular space] <-> Inosine [periplasm]. Inosine transport via diffusion (extracellular to periplasm), encoded by k141_6_2. MetaNetX MNXR100849.
- Leucylleucine [extracellular space] <-> Leucylleucine [periplasm]. Leucylleucine transport via diffusion  extracellular to periplasm, no gene assigned.
- Linoleic acid (all cis C18:2) n-6 [extracellular space] -> Linoleic acid (all cis C18:2) n-6 [periplasm]. Linoleic acid  n C182  transport periplasm, no gene assigned.
- Maltohexaose [extracellular space] -> Maltohexaose [periplasm]. Maltohexaose transport via diffusion (extracellular to periplasm) irreversible, encoded by k141_253_12. MetaNetX MNXR101354.
- Maltopentaose [extracellular space] -> Maltopentaose [periplasm]. MaltopentaoseMaltotriose transport via diffusion (extracellular to periplasm) irreversible, encoded by k141_253_12. MetaNetX MNXR101356.
- Maltotriose [extracellular space] -> Maltotriose [periplasm]. Maltotriose transport via diffusion (extracellular to periplasm) irreversible, encoded by k141_253_12. MetaNetX MNXR101359.
- Maltotetraose [extracellular space] -> Maltotetraose [periplasm]. MaltotetraoseMaltotriose transport via diffusion (extracellular to periplasm) irreversible, encoded by k141_253_12. MetaNetX MNXR101361.
- Maltose [extracellular space] -> Maltose [periplasm]. MaltoseMaltotriose transport via diffusion (extracellular to periplasm) irreversible, encoded by k141_253_12. Rhea 33171, 33172; MetaNetX MNXR101364.
- 1-O-methyl-Beta-D-glucuronate [extracellular space] <-> 1-O-methyl-Beta-D-glucuronate [periplasm]. 1-O-methyl-Beta-D-glucuronate via diffusion (extracellular), encoded by k141_123_26 or k141_20_21 or k141_214_20 or k141_291_1.
- Myo-Inositol hexakisphosphate [extracellular space] -> Myo-Inositol hexakisphosphate [periplasm]. Myo-inositol phosphate transport via diffusion (extracellular to periplasm), no gene assigned. MetaNetX MNXR101585.
- M-Xylene [extracellular space] <-> M-Xylene [periplasm]. M xylene  outer membrane porin transport, no gene assigned. MetaNetX MNXR101794.
- Nonanoate [extracellular space] -> Nonanoate [periplasm]. Nonanoate transport via diffusion  extracellular to periplasm, no gene assigned.
- Octadecanoate (n-C18:0) [extracellular space] -> Octadecanoate (n-C18:0) [periplasm]. Octadecanoate transport via facilitated irreversible diffusion (extracellular to periplasm), encoded by k141_65_15. Rhea 39807, 39808; MetaNetX MNXR99109.
- Octadecenoate (n-C18:1) [extracellular space] -> Octadecenoate (n-C18:1) [periplasm]. Octadecenoate (n-C18:1) transport via facilitated irreversible diffusion (extracellular to periplasm), encoded by k141_65_15. Rhea 33655, 33656; MetaNetX MNXR99110.
- Phenylethyl alcohol [extracellular space] <-> Phenylethyl alcohol [periplasm]. Phenylethanol transport difusion, no gene assigned.
- Pentanesulfonate [extracellular space] <-> Pentanesulfonate [periplasm]. Pentasulfonate transport via diffusion  extracellular to periplasm, no gene assigned. MetaNetX MNXR102485.
- 10 Phenyldecanoic acid [extracellular space] -> 10 Phenyldecanoic acid [periplasm]. 1  Phenyldecanoic acid transport via diffusion  extracellular to periplasm, no gene assigned.
- 7 Phenylheptanoic acid [extracellular space] -> 7 Phenylheptanoic acid [periplasm]. 7 Phenylheptanoic acid transport via diffusion  extracellular to periplasm, no gene assigned.
- 6 Phenylhexanoic acid [extracellular space] -> 6 Phenylhexanoic acid [periplasm]. 6 Phenylhexanoic transport via diffusion  extracellular to periplasm, no gene assigned.
- 9 Phenylnonanoic acid [extracellular space] -> 9 Phenylnonanoic acid [periplasm]. 9 Phenylnonanoic acid transport via diffusion  extracellular to periplasm, no gene assigned.
- 8 Phenyloctanoic acid [extracellular space] -> 8 Phenyloctanoic acid [periplasm]. 8 Phenyloctanoic acid transport via diffusion  extracellular to periplasm, no gene assigned.
- 5 phenylvaleric acid [extracellular space] -> 5 phenylvaleric acid [periplasm]. 5 Phenylvaleric acid transport via diffusion  extracellular to periplasm, no gene assigned.
- Pentanoate [extracellular space] <-> Pentanoate [periplasm]. Pentanoate transport via diffusion (extracellular to periplasm), no gene assigned. MetaNetX MNXR103320.
- Petroselaidic acid [extracellular space] -> Petroselaidic acid [periplasm]. 6E  Octadec 6 enoic acid transport via facilitated irreversible diffusion  extracellular to periplasm, no gene assigned.
- P-methyltoluene [extracellular space] <-> P-methyltoluene [periplasm]. P xylene  outer membrane porin transport, no gene assigned. MetaNetX MNXR103388.
- H+ [periplasm] + Salmochelin-S4-Fe-III [extracellular space] -> H+ [cytosol] + Salmochelin-S4-Fe-III [periplasm]. Salmochelin S4 Fe III transport via ton system extracellular, encoded by (k141_121_18 and k141_121_19 and k141_152_8 and k141_213_22) or (k141_121_18 and k141_121_19 and k141_152_8 and k141_222_45). MetaNetX MNXR104258.
- H+ [periplasm] + Siroheme [extracellular space] -> H+ [cytosol] + Siroheme [periplasm]. Siroheme ton dependend transport system  extracellular to periplasm, encoded by k141_121_18 and k141_121_19 and k141_127_5.
- 2 4 6 Trinitrotoluene [extracellular space] -> 2 4 6 Trinitrotoluene [periplasm]. Trinitrotoluene transport via diffusion  extracellular to periplasm  irreversible, no gene assigned.
- Tetradecanoate (n-C14:0) [extracellular space] -> Tetradecanoate (n-C14:0) [periplasm]. Tetradecanoate transport via facilitated irreversible diffusion (extracellular to periplasm), encoded by k141_65_15. MetaNetX MNXR99092.
- Tetradecenoate (n-C14:1) [extracellular space] -> Tetradecenoate (n-C14:1) [periplasm]. Tetradecenoate transport via facilitated irreversible diffusion (extracellular to periplasm), encoded by k141_65_15. MetaNetX MNXR99096.
- H+ [periplasm] + Tetracycline [periplasm] -> H+ [cytosol] + Tetracycline [extracellular space]. Tetracycline transport via TolC system, encoded by (k141_186_10 and k141_19_17 and k141_19_18) or (k141_19_17 and k141_19_18 and k141_98_41) or (k141_19_17 and k141_265_8 and k141_98_41) or (k141_279_28 and k141_279_29 and k141_279_30). MetaNetX MNXR104977.
- Uridine [extracellular space] <-> Uridine [periplasm]. Uridine transport via diffusion (extracellular to periplasm), encoded by k141_6_2. MetaNetX MNXR105165.
- Vaccenic acid [extracellular space] -> Vaccenic acid [periplasm]. Vacenic acid  transport via  extracellular to periplasm, no gene assigned.
- Novobiocin [extracellular space] <-> Novobiocin [periplasm]. Novobiocin transport via diffusion (extracellular to periplasm), spontaneous (no gene). Rhea 35175, 35176; MetaNetX MNXR102008.
- H+ [periplasm] + Novobiocin [periplasm] -> H+ [cytosol] + Novobiocin [extracellular space]. Novobiocin transport via TolC system, encoded by (k141_19_17 and k141_19_18 and k141_98_41) or (k141_19_17 and k141_265_8 and k141_98_41). MetaNetX MNXR102009.
- Protoheme [periplasm] -> Protoheme [extracellular space]. Protoheme transport irreversible out via diffusion (periplasm to extracellular), no gene assigned. MetaNetX MNXR102625.
- H+ [periplasm] + Protoheme [extracellular space] -> H+ [cytosol] + Protoheme [periplasm]. Heme ton dependend transport system  extracellular to periplasm, encoded by k141_121_18 and k141_121_19 and k141_127_5.

Genes: k141_253_12, k141_123_26, k141_20_21, k141_214_20, k141_291_1, k141_145_17, k141_6_2, k141_186_10, k141_19_17, k141_19_18, k141_98_41, k141_265_8, k141_279_28, k141_279_29, k141_279_30, k141_121_18, k141_121_19, k141_152_8, k141_251_42, k141_65_15, k141_80_3, k141_230_73, k141_213_22, k141_280_77, k141_29_17, k141_222_45, k141_127_5

Subsystem: Transport, Outer Membrane